One subsystem of bin.2 (chinnyy/Gapseq_sponge_MAGs), a genome-scale metabolic model of an organism or community that the file does not name: 20 reactions and 2 genes.

1. (3R)-3-Hydroxypalmitoyl-[acyl-carrier-protein]:NADP+ oxidoreductase, EC 1.1.1.100
   NADP + R-3-hydroxypalmitoyl-acyl-carrierprotein- <-> H+ + NADPH + 3-oxohexadecanoyl-acp  (cytosol)
   Genes: contig_16_1866561_1865902

2. (3R)-3-Hydroxyhexanoyl-[acyl-carrier-protein]:NADP+ oxidoreductase, EC 1.1.1.100
   NADP + D-3-Hydroxyhexanoyl-[acp] <-> H+ + NADPH + 3-Oxohexanoyl-[acp]  (cytosol)
   Genes: contig_16_1866561_1865902

3. (3R)-3-Hydroxybutanoyl-[acyl-carrier protein]:NADP+ oxidoreductase, EC 1.1.1.100
   NADP + (R)-3-Hydroxybutanoyl-[acyl-carrier protein] <-> H+ + NADPH + Acetoacetyl-ACP  (cytosol)
   Genes: contig_16_1866561_1865902

4. (3R)-3-Hydroxydodecanoyl-[acyl-carrier-protein]:NADP+ oxidoreductase, EC 1.1.1.100
   NADP + D-3-Hydroxydodecanoyl-[acp] <-> H+ + NADPH + 3-oxododecanoyl-acp  (cytosol)
   Genes: contig_16_1866561_1865902

5. (3R)-3-Hydroxyoctanoyl-[acyl-carrier-protein]:NADP+ oxidoreductase, EC 1.1.1.100
   NADP + (R)-3-Hydroxyoctanoyl-[acyl-carrier protein] <-> H+ + NADPH + 3-oxooctanoyl-acp  (cytosol)
   Genes: contig_16_1866561_1865902

6. (3R)-3-Hydroxytetradecanoyl-[acyl-carrier-protein]:NADP+ oxidoreductase, EC 1.1.1.100
   NADP + HMA <-> H+ + NADPH + 3-oxotetradecanoyl-acp  (cytosol)
   Genes: contig_16_1866561_1865902

7. Octanoyl-[acyl-carrier protein]:malonyl-[acyl-carrier-protein] C-acyltransferase (decarboxylating), EC 2.3.1.179, 2.3.1.41
   H+ + Octanoyl-ACP + Malonyl-acyl-carrierprotein- -> CO2 + 3-oxodecanoyl-acp + ACP  (cytosol)
   Genes: contig_16_1865657_1864572

8. (3R)-3-Hydroxydecanoyl-[acyl-carrier-protein]:NADP+ oxidoreductase, EC 1.1.1.100
   H+ + NADPH + 3-oxodecanoyl-acp -> NADP + (R)-3-Hydroxydecanoyl-[acyl-carrier protein]  (cytosol)
   Genes: contig_16_1866561_1865902

9. 3-oxoacyl-[acyl-carrier-protein] synthase III, beta-ketoacyl-ACP synthase III / 3-ketoacyl-acyl carrier protein synthase III (KAS III), EC 2.3.1.179
   Acetyl-CoA + ACP <-> CoA + Acetyl-ACP  (cytosol)
   Genes: contig_16_1865657_1864572

10. Acyl-[acyl-carrier-protein]:malonyl-[acyl-carrier-protein] C-acyltransferase (decarboxylating), EC 2.3.1.179, 2.3.1.41
   H+ + Malonyl-acyl-carrierprotein- + Acetyl-ACP -> CO2 + Acetoacetyl-ACP + ACP  (cytosol)
   Genes: contig_16_1865657_1864572

11. Tetradecanoyl-[acyl-carrier protein]:malonyl-[acyl-carrier-protein] C-acyltransferase (decarboxylating), EC 2.3.1.179, 2.3.1.41
   H+ + Myristoyl-ACP + Malonyl-acyl-carrierprotein- -> CO2 + 3-oxohexadecanoyl-acp + ACP  (cytosol)
   Genes: contig_16_1865657_1864572

12. dodecanoyl-[acyl-carrier-protein]:malonyl-[acyl-carrier-protein] C-acyltransferase (decarboxylating), EC 2.3.1.179, 2.3.1.41
   H+ + Dodecanoyl-ACP + Malonyl-acyl-carrierprotein- -> CO2 + 3-oxotetradecanoyl-acp + ACP  (cytosol)
   Genes: contig_16_1865657_1864572

13. butyryl-[acyl-carrier protein]:malonyl-[acyl-carrier-protein] C-acyltransferase (decarboxylating), EC 2.3.1.179, 2.3.1.41
   H+ + Butyryl-ACP + Malonyl-acyl-carrierprotein- -> CO2 + 3-Oxohexanoyl-[acp] + ACP  (cytosol)
   Genes: contig_16_1865657_1864572

14. Decanoyl-[acyl-carrier protein]:malonyl-[acyl-carrier-protein] C-acyltransferase (decarboxylating), EC 2.3.1.179, 2.3.1.41
   H+ + Decanoyl-ACP + Malonyl-acyl-carrierprotein- -> CO2 + 3-oxododecanoyl-acp + ACP  (cytosol)
   Genes: contig_16_1865657_1864572

15. hexanoyl-[acyl-carrier protein]:malonyl-[acyl-carrier-protein] C-acyltransferase (decarboxylating), EC 2.3.1.179, 2.3.1.41
   H+ + Hexanoyl-ACP + Malonyl-acyl-carrierprotein- -> CO2 + 3-oxooctanoyl-acp + ACP  (cytosol)
   Genes: contig_16_1865657_1864572

16. 3-oxoacyl-[acyl-carrier-protein] reductase (n-C12:1), EC 1.1.1.100
   H+ + NADPH + 3-oxo-cis-dodec-5-enoyl-[acyl-carrier protein] <-> NADP + (R)-3-hydroxy-cis-dodec-5-enoyl-[acyl-carrier protein]  (cytosol)
   Genes: contig_16_1866561_1865902

17. 3-oxoacyl-[acyl-carrier-protein] reductase (n-C14:1), EC 1.1.1.100
   H+ + NADPH + 3-oxo-cis-myristol-7-eoyl-[acyl-carrier protein] <-> NADP + (R)-3-hydroxy-cis-myristol-7-eoyl-[acyl-carrier protein]  (cytosol)
   Genes: contig_16_1866561_1865902

18. 3-oxoacyl-[acyl-carrier-protein] reductase (n-C16:1), EC 1.1.1.100
   H+ + NADPH + 3-oxo-cis-palm-9-eoyl-[acyl-carrier protein] <-> NADP + (R)-3-hydroxy-cis-palm-9-eoyl-[acyl-carrier protein]  (cytosol)
   Genes: contig_16_1866561_1865902

19. 3-oxoacyl-[acyl-carrier-protein] reductase (n-C18:0), EC 1.1.1.100
   H+ + NADPH + 3-Oxooctadecanoyl-[acyl-carrier protein] <-> NADP + R-3-Hydroxyoctadecanoyl-acyl-carrierprotein-  (cytosol)
   Genes: contig_16_1866561_1865902

20. 3-oxoacyl-[acyl-carrier-protein] reductase (n-C18:1), EC 1.1.1.100
   H+ + NADPH + 3-oxo-cis-vacc-11-enoyl-[acyl-carrier protein] <-> NADP + (R)-3-hydroxy-cis-vacc-11-enoyl-[acyl-carrier protein]  (cytosol)
   Genes: contig_16_1866561_1865902

Subsystem: petroselinate biosynthesis